A KEGG organism pathway
Organism: Gemella sp. ND 6198 (Prokaryotes > Bacteria > Bacilli > Gemella)
Genes are placed on KEGG's reference pathway by orthology. The organism may not use every step.
Only part of this genome's gene assignments is listed here.

[Reactions]
  L-Glutamate => L-Glutamine. ATP + L-Glutamate + Ammonia <=> ADP + Orthophosphate + L-Glutamine (R00253, EC 6.3.1.2). Catalysed by glutamine synthetase: glnA (CG018_07970).
  L-Glutamine => D-Glucosamine 6-phosphate. L-Glutamine + D-Fructose 6-phosphate <=> L-Glutamate + D-Glucosamine 6-phosphate (R00768, EC 2.6.1.16). Catalysed by glutamine---fructose-6-phosphate transaminase (isomerizing): glmS (CG018_02215).
  Pyruvate => L-Alanine. L-Alanine + NAD+ + H2O <=> Pyruvate + Ammonia + NADH + H+ (R00396, EC 1.4.1.1). Catalysed by alanine dehydrogenase: ald (CG018_07895).
  L-Asparagine => L-Aspartate. L-Asparagine + H2O <=> L-Aspartate + Ammonia (R00485, EC 3.5.1.1). Catalysed by L-asparaginase: CG018_03565.

Name of this pathway: Alanine, aspartate and glutamate metabolism - Gemella sp. ND 6198
KEGG pathway geq00250
Class: Metabolism > Amino acid metabolism
